One subsystem of genome-scale metabolic model for Pseudomonas aeruginosa PAO1 (medeirosfilho1/Integration-paeruginosa), a genome-scale metabolic model of Pseudomonas aeruginosa PAO1: 87 reactions and 54 genes (part 6 of 17).

76. 13-Methyltetradecanoyl-CoA degradation via beta oxidation
   5 H2O + 5 NAD + 5 CoA + 5 FAD + 13-Methyltetradecanoyl-CoA → 5 NADH + 5 Acetyl-CoA + 5 H+ + 5 FADH2 + Isovaleryl-CoA  (cytosol)
   Genes: (PA0879 and PA1737 and PA2940) or (PA0879 and PA1737 and foaB [PA3013]) or (PA0879 and PA1737 and PA3454) or (PA0879 and PA2940 and faoA [PA3014]) or (PA0879 and foaB [PA3013] and faoA [PA3014]) or (PA0879 and faoA [PA3014] and PA3454) or (PA1187 and PA1737 and PA2940) or (PA1187 and PA1737 and foaB [PA3013]) or (PA1187 and PA1737 and PA3454) or (PA1187 and PA2940 and faoA [PA3014]) or (PA1187 and foaB [PA3013] and faoA [PA3014]) or (PA1187 and faoA [PA3014] and PA3454) or (PA1535 and PA1737 and PA2940) or (PA1535 and PA1737 and foaB [PA3013]) or (PA1535 and PA1737 and PA3454) or (PA1535 and PA2940 and faoA [PA3014]) or (PA1535 and foaB [PA3013] and faoA [PA3014]) or (PA1535 and faoA [PA3014] and PA3454) or (PA1737 and PA2550 and PA2940) or (PA1737 and PA2550 and foaB [PA3013]) or (PA1737 and PA2550 and PA3454) or (PA1737 and PA2815 and PA2940) or (PA1737 and PA2815 and foaB [PA3013]) or (PA1737 and PA2815 and PA3454) or (PA1737 and PA2940 and PA4435) or (PA1737 and PA2940 and PA4994) or (PA1737 and foaB [PA3013] and PA4435) or (PA1737 and foaB [PA3013] and PA4994) or (PA1737 and PA3454 and PA4435) or (PA1737 and PA3454 and PA4994) or (PA2550 and PA2940 and faoA [PA3014]) or (PA2550 and foaB [PA3013] and faoA [PA3014]) or (PA2550 and faoA [PA3014] and PA3454) or (PA2815 and PA2940 and faoA [PA3014]) or (PA2815 and foaB [PA3013] and faoA [PA3014]) or (PA2815 and faoA [PA3014] and PA3454) or (PA2940 and faoA [PA3014] and PA4435) or (PA2940 and faoA [PA3014] and PA4994) or (foaB [PA3013] and faoA [PA3014] and PA4435) or (foaB [PA3013] and faoA [PA3014] and PA4994) or (faoA [PA3014] and PA3454 and PA4435) or (faoA [PA3014] and PA3454 and PA4994) or PA0744 and (PA0879 and PA1737 and PA2940) or PA0744 and (PA0879 and PA1737 and foaB [PA3013]) or PA0744 and (PA0879 and PA1737 and PA3454) or PA0744 and (PA0879 and PA2940 and faoA [PA3014]) or (PA0744 and PA0879 and PA2940 and PA5188) or PA0744 and (PA0879 and foaB [PA3013] and faoA [PA3014]) or (PA0744 and PA0879 and foaB [PA3013] and PA5188) or PA0744 and (PA0879 and faoA [PA3014] and PA3454) or (PA0744 and PA0879 and PA3454 and PA5188) or PA0744 and (PA1187 and PA1737 and PA2940) or PA0744 and (PA1187 and PA1737 and foaB [PA3013]) or PA0744 and (PA1187 and PA1737 and PA3454) or PA0744 and (PA1187 and PA2940 and faoA [PA3014]) or (PA0744 and PA1187 and PA2940 and PA5188) or PA0744 and (PA1187 and foaB [PA3013] and faoA [PA3014]) or (PA0744 and PA1187 and foaB [PA3013] and PA5188) or PA0744 and (PA1187 and faoA [PA3014] and PA3454) or (PA0744 and PA1187 and PA3454 and PA5188) or PA0744 and (PA1535 and PA1737 and PA2940) or PA0744 and (PA1535 and PA1737 and foaB [PA3013]) or PA0744 and (PA1535 and PA1737 and PA3454) or PA0744 and (PA1535 and PA2940 and faoA [PA3014]) or (PA0744 and PA1535 and PA2940 and PA5188) or PA0744 and (PA1535 and foaB [PA3013] and faoA [PA3014]) or (PA0744 and PA1535 and foaB [PA3013] and PA5188) or PA0744 and (PA1535 and faoA [PA3014] and PA3454) or (PA0744 and PA1535 and PA3454 and PA5188) or PA0744 and (PA1737 and PA2550 and PA2940) or PA0744 and (PA1737 and PA2550 and foaB [PA3013]) or PA0744 and (PA1737 and PA2550 and PA3454) or PA0744 and (PA1737 and PA2815 and PA2940) or PA0744 and (PA1737 and PA2815 and foaB [PA3013]) or PA0744 and (PA1737 and PA2815 and PA3454) or PA0744 and (PA1737 and PA2940 and PA4435) or PA0744 and (PA1737 and PA2940 and PA4994) or PA0744 and (PA1737 and foaB [PA3013] and PA4435) or PA0744 and (PA1737 and foaB [PA3013] and PA4994) or PA0744 and (PA1737 and PA3454 and PA4435) or PA0744 and (PA1737 and PA3454 and PA4994) or PA0744 and (PA2550 and PA2940 and faoA [PA3014]) or (PA0744 and PA2550 and PA2940 and PA5188) or PA0744 and (PA2550 and foaB [PA3013] and faoA [PA3014]) or (PA0744 and PA2550 and foaB [PA3013] and PA5188) or PA0744 and (PA2550 and faoA [PA3014] and PA3454) or (PA0744 and PA2550 and PA3454 and PA5188) or PA0744 and (PA2815 and PA2940 and faoA [PA3014]) or (PA0744 and PA2815 and PA2940 and PA5188) or PA0744 and (PA2815 and foaB [PA3013] and faoA [PA3014]) or (PA0744 and PA2815 and foaB [PA3013] and PA5188) or PA0744 and (PA2815 and faoA [PA3014] and PA3454) or (PA0744 and PA2815 and PA3454 and PA5188) or PA0744 and (PA2940 and faoA [PA3014] and PA4435) or PA0744 and (PA2940 and faoA [PA3014] and PA4994) or (PA0744 and PA2940 and PA4435 and PA5188) or (PA0744 and PA2940 and PA4994 and PA5188) or PA0744 and (foaB [PA3013] and faoA [PA3014] and PA4435) or PA0744 and (foaB [PA3013] and faoA [PA3014] and PA4994) or (PA0744 and foaB [PA3013] and PA4435 and PA5188) or (PA0744 and foaB [PA3013] and PA4994 and PA5188) or PA0744 and (faoA [PA3014] and PA3454 and PA4435) or PA0744 and (faoA [PA3014] and PA3454 and PA4994) or (PA0744 and PA3454 and PA4435 and PA5188) or (PA0744 and PA3454 and PA4994 and PA5188) or PA0745 and (PA0879 and PA1737 and PA2940) or PA0745 and (PA0879 and PA1737 and foaB [PA3013]) or PA0745 and (PA0879 and PA1737 and PA3454) or PA0745 and (PA0879 and PA2940 and faoA [PA3014]) or (PA0745 and PA0879 and PA2940 and PA5188) or PA0745 and (PA0879 and foaB [PA3013] and faoA [PA3014]) or (PA0745 and PA0879 and foaB [PA3013] and PA5188) or PA0745 and (PA0879 and faoA [PA3014] and PA3454) or (PA0745 and PA0879 and PA3454 and PA5188) or PA0745 and (PA1187 and PA1737 and PA2940) or PA0745 and (PA1187 and PA1737 and foaB [PA3013]) or PA0745 and (PA1187 and PA1737 and PA3454) or PA0745 and (PA1187 and PA2940 and faoA [PA3014]) or (PA0745 and PA1187 and PA2940 and PA5188) or PA0745 and (PA1187 and foaB [PA3013] and faoA [PA3014]) or (PA0745 and PA1187 and foaB [PA3013] and PA5188) or PA0745 and (PA1187 and faoA [PA3014] and PA3454) or (PA0745 and PA1187 and PA3454 and PA5188) or PA0745 and (PA1535 and PA1737 and PA2940) or PA0745 and (PA1535 and PA1737 and foaB [PA3013]) or PA0745 and (PA1535 and PA1737 and PA3454) or PA0745 and (PA1535 and PA2940 and faoA [PA3014]) or (PA0745 and PA1535 and PA2940 and PA5188) or PA0745 and (PA1535 and foaB [PA3013] and faoA [PA3014]) or (PA0745 and PA1535 and foaB [PA3013] and PA5188) or PA0745 and (PA1535 and faoA [PA3014] and PA3454) or (PA0745 and PA1535 and PA3454 and PA5188) or PA0745 and (PA1737 and PA2550 and PA2940) or PA0745 and (PA1737 and PA2550 and foaB [PA3013]) or PA0745 and (PA1737 and PA2550 and PA3454) or PA0745 and (PA1737 and PA2815 and PA2940) or PA0745 and (PA1737 and PA2815 and foaB [PA3013]) or PA0745 and (PA1737 and PA2815 and PA3454) or PA0745 and (PA1737 and PA2940 and PA4435) or PA0745 and (PA1737 and PA2940 and PA4994) or PA0745 and (PA1737 and foaB [PA3013] and PA4435) or PA0745 and (PA1737 and foaB [PA3013] and PA4994) or PA0745 and (PA1737 and PA3454 and PA4435) or PA0745 and (PA1737 and PA3454 and PA4994) or PA0745 and (PA2550 and PA2940 and faoA [PA3014]) or (PA0745 and PA2550 and PA2940 and PA5188) or PA0745 and (PA2550 and foaB [PA3013] and faoA [PA3014]) or (PA0745 and PA2550 and foaB [PA3013] and PA5188) or PA0745 and (PA2550 and faoA [PA3014] and PA3454) or (PA0745 and PA2550 and PA3454 and PA5188) or PA0745 and (PA2815 and PA2940 and faoA [PA3014]) or (PA0745 and PA2815 and PA2940 and PA5188) or PA0745 and (PA2815 and foaB [PA3013] and faoA [PA3014]) or (PA0745 and PA2815 and foaB [PA3013] and PA5188) or PA0745 and (PA2815 and faoA [PA3014] and PA3454) or (PA0745 and PA2815 and PA3454 and PA5188) or PA0745 and (PA2940 and faoA [PA3014] and PA4435) or PA0745 and (PA2940 and faoA [PA3014] and PA4994) or (PA0745 and PA2940 and PA4435 and PA5188) or (PA0745 and PA2940 and PA4994 and PA5188) or PA0745 and (foaB [PA3013] and faoA [PA3014] and PA4435) or PA0745 and (foaB [PA3013] and faoA [PA3014] and PA4994) or (PA0745 and foaB [PA3013] and PA4435 and PA5188) or (PA0745 and foaB [PA3013] and PA4994 and PA5188) or PA0745 and (faoA [PA3014] and PA3454 and PA4435) or PA0745 and (faoA [PA3014] and PA3454 and PA4994) or (PA0745 and PA3454 and PA4435 and PA5188) or (PA0745 and PA3454 and PA4994 and PA5188) or (PA0879 and PA1021 and PA1737 and PA2940) or (PA0879 and PA1021 and PA1737 and foaB [PA3013]) or (PA0879 and PA1021 and PA1737 and PA3454) or (PA0879 and PA1021 and PA2940 and faoA [PA3014]) or (PA0879 and PA1021 and PA2940 and PA5188) or (PA0879 and PA1021 and foaB [PA3013] and faoA [PA3014]) or (PA0879 and PA1021 and foaB [PA3013] and PA5188) or (PA0879 and PA1021 and faoA [PA3014] and PA3454) or (PA0879 and PA1021 and PA3454 and PA5188) or (PA0879 and PA1240 and PA1737 and PA2940) or (PA0879 and PA1240 and PA1737 and foaB [PA3013]) or (PA0879 and PA1240 and PA1737 and PA3454) or (PA0879 and PA1240 and PA2940 and faoA [PA3014]) or (PA0879 and PA1240 and PA2940 and PA5188) or (PA0879 and PA1240 and foaB [PA3013] and faoA [PA3014]) or (PA0879 and PA1240 and foaB [PA3013] and PA5188) or (PA0879 and PA1240 and faoA [PA3014] and PA3454) or (PA0879 and PA1240 and PA3454 and PA5188) or (PA0879 and PA1629 and PA1737 and PA2940) or (PA0879 and PA1629 and PA1737 and foaB [PA3013]) or (PA0879 and PA1629 and PA1737 and PA3454) or (PA0879 and PA1629 and PA2940 and faoA [PA3014]) or (PA0879 and PA1629 and PA2940 and PA5188) or (PA0879 and PA1629 and foaB [PA3013] and faoA [PA3014]) or (PA0879 and PA1629 and foaB [PA3013] and PA5188) or (PA0879 and PA1629 and faoA [PA3014] and PA3454) or (PA0879 and PA1629 and PA3454 and PA5188) or (PA0879 and PA1737 and PA1748 and PA2940) or (PA0879 and PA1737 and PA1748 and foaB [PA3013]) or (PA0879 and PA1737 and PA1748 and PA3454) or (PA0879 and PA1737 and PA1821 and PA2940) or (PA0879 and PA1737 and PA1821 and foaB [PA3013]) or (PA0879 and PA1737 and PA1821 and PA3454) or (PA0879 and PA1737 and PA2767 and PA2940) or (PA0879 and PA1737 and PA2767 and foaB [PA3013]) or (PA0879 and PA1737 and PA2767 and PA3454) or (PA0879 and PA1737 and PA2841 and PA2940) or (PA0879 and PA1737 and PA2841 and foaB [PA3013]) or (PA0879 and PA1737 and PA2841 and PA3454) or (PA0879 and PA1737 and PA2940) and faoA [PA3014] or (PA0879 and PA1737 and PA2940) and PA3426 or (PA0879 and PA1737 and PA2940) and PA4330 or (PA0879 and PA1737 and PA2940) and PA5188 or (PA0879 and PA1737 and foaB [PA3013]) and faoA [PA3014] or (PA0879 and PA1737 and foaB [PA3013]) and PA3426 or (PA0879 and PA1737 and foaB [PA3013]) and PA4330 or (PA0879 and PA1737 and foaB [PA3013]) and PA5188 or (PA0879 and PA1737 and faoA [PA3014] and PA3454) or (PA0879 and PA1737 and PA3426 and PA3454) or (PA0879 and PA1737 and PA3454) and PA4330 or (PA0879 and PA1737 and PA3454) and PA5188 or (PA0879 and PA1748 and PA2940 and faoA [PA3014]) or (PA0879 and PA1748 and PA2940 and PA5188) or (PA0879 and PA1748 and foaB [PA3013] and faoA [PA3014]) or (PA0879 and PA1748 and foaB [PA3013] and PA5188) or (PA0879 and PA1748 and faoA [PA3014] and PA3454) or (PA0879 and PA1748 and PA3454 and PA5188) or (PA0879 and PA1821 and PA2940 and faoA [PA3014]) or (PA0879 and PA1821 and PA2940 and PA5188) or (PA0879 and PA1821 and foaB [PA3013] and faoA [PA3014]) or (PA0879 and PA1821 and foaB [PA3013] and PA5188) or (PA0879 and PA1821 and faoA [PA3014] and PA3454) or (PA0879 and PA1821 and PA3454 and PA5188) or (PA0879 and PA2767 and PA2940 and faoA [PA3014]) or (PA0879 and PA2767 and PA2940 and PA5188) or (PA0879 and PA2767 and foaB [PA3013] and faoA [PA3014]) or (PA0879 and PA2767 and foaB [PA3013] and PA5188) or (PA0879 and PA2767 and faoA [PA3014] and PA3454) or (PA0879 and PA2767 and PA3454 and PA5188) or (PA0879 and PA2841 and PA2940 and faoA [PA3014]) or (PA0879 and PA2841 and PA2940 and PA5188) or (PA0879 and PA2841 and foaB [PA3013] and faoA [PA3014]) or (PA0879 and PA2841 and foaB [PA3013] and PA5188) or (PA0879 and PA2841 and faoA [PA3014] and PA3454) or (PA0879 and PA2841 and PA3454 and PA5188) or (PA0879 and PA2940 and faoA [PA3014]) and PA3426 or (PA0879 and PA2940 and faoA [PA3014]) and PA4330 or (PA0879 and PA2940 and faoA [PA3014]) and PA5188 or (PA0879 and PA2940 and PA3426 and PA5188) or (PA0879 and PA2940 and PA4330 and PA5188) or (PA0879 and foaB [PA3013] and faoA [PA3014]) and PA3426 or (PA0879 and foaB [PA3013] and faoA [PA3014]) and PA4330 or (PA0879 and foaB [PA3013] and faoA [PA3014]) and PA5188 or (PA0879 and foaB [PA3013] and PA3426 and PA5188) or (PA0879 and foaB [PA3013] and PA4330 and PA5188) or (PA0879 and faoA [PA3014] and PA3426 and PA3454) or (PA0879 and faoA [PA3014] and PA3454) and PA4330 or (PA0879 and faoA [PA3014] and PA3454) and PA5188 or (PA0879 and PA3426 and PA3454 and PA5188) or (PA0879 and PA3454 and PA4330 and PA5188) or PA1021 and (PA1187 and PA1737 and PA2940) or PA1021 and (PA1187 and PA1737 and foaB [PA3013]) or PA1021 and (PA1187 and PA1737 and PA3454) or PA1021 and (PA1187 and PA2940 and faoA [PA3014]) or (PA1021 and PA1187 and PA2940 and PA5188) or PA1021 and (PA1187 and foaB [PA3013] and faoA [PA3014]) or (PA1021 and PA1187 and foaB [PA3013] and PA5188) or PA1021 and (PA1187 and faoA [PA3014] and PA3454) or (PA1021 and PA1187 and PA3454 and PA5188) or PA1021 and (PA1535 and PA1737 and PA2940) or PA1021 and (PA1535 and PA1737 and foaB [PA3013]) or PA1021 and (PA1535 and PA1737 and PA3454) or PA1021 and (PA1535 and PA2940 and faoA [PA3014]) or (PA1021 and PA1535 and PA2940 and PA5188) or PA1021 and (PA1535 and foaB [PA3013] and faoA [PA3014]) or (PA1021 and PA1535 and foaB [PA3013] and PA5188) or PA1021 and (PA1535 and faoA [PA3014] and PA3454) or (PA1021 and PA1535 and PA3454 and PA5188) or PA1021 and (PA1737 and PA2550 and PA2940) or PA1021 and (PA1737 and PA2550 and foaB [PA3013]) or PA1021 and (PA1737 and PA2550 and PA3454) or PA1021 and (PA1737 and PA2815 and PA2940) or PA1021 and (PA1737 and PA2815 and foaB [PA3013]) or PA1021 and (PA1737 and PA2815 and PA3454) or PA1021 and (PA1737 and PA2940 and PA4435) or PA1021 and (PA1737 and PA2940 and PA4994) or PA1021 and (PA1737 and foaB [PA3013] and PA4435) or PA1021 and (PA1737 and foaB [PA3013] and PA4994) or PA1021 and (PA1737 and PA3454 and PA4435) or PA1021 and (PA1737 and PA3454 and PA4994) or PA1021 and (PA2550 and PA2940 and faoA [PA3014]) or (PA1021 and PA2550 and PA2940 and PA5188) or PA1021 and (PA2550 and foaB [PA3013] and faoA [PA3014]) or (PA1021 and PA2550 and foaB [PA3013] and PA5188) or PA1021 and (PA2550 and faoA [PA3014] and PA3454) or (PA1021 and PA2550 and PA3454 and PA5188) or PA1021 and (PA2815 and PA2940 and faoA [PA3014]) or (PA1021 and PA2815 and PA2940 and PA5188) or PA1021 and (PA2815 and foaB [PA3013] and faoA [PA3014]) or (PA1021 and PA2815 and foaB [PA3013] and PA5188) or PA1021 and (PA2815 and faoA [PA3014] and PA3454) or (PA1021 and PA2815 and PA3454 and PA5188) or PA1021 and (PA2940 and faoA [PA3014] and PA4435) or PA1021 and (PA2940 and faoA [PA3014] and PA4994) or (PA1021 and PA2940 and PA4435 and PA5188) or (PA1021 and PA2940 and PA4994 and PA5188) or PA1021 and (foaB [PA3013] and faoA [PA3014] and PA4435) or PA1021 and (foaB [PA3013] and faoA [PA3014] and PA4994) or (PA1021 and foaB [PA3013] and PA4435 and PA5188) or (PA1021 and foaB [PA3013] and PA4994 and PA5188) or PA1021 and (faoA [PA3014] and PA3454 and PA4435) or PA1021 and (faoA [PA3014] and PA3454 and PA4994) or (PA1021 and PA3454 and PA4435 and PA5188) or (PA1021 and PA3454 and PA4994 and PA5188) or (PA1187 and PA1240 and PA1737 and PA2940) or (PA1187 and PA1240 and PA1737 and foaB [PA3013]) or (PA1187 and PA1240 and PA1737 and PA3454) or (PA1187 and PA1240 and PA2940 and faoA [PA3014]) or (PA1187 and PA1240 and PA2940 and PA5188) or (PA1187 and PA1240 and foaB [PA3013] and faoA [PA3014]) or (PA1187 and PA1240 and foaB [PA3013] and PA5188) or (PA1187 and PA1240 and faoA [PA3014] and PA3454) or (PA1187 and PA1240 and PA3454 and PA5188) or (PA1187 and PA1629 and PA1737 and PA2940) or (PA1187 and PA1629 and PA1737 and foaB [PA3013]) or (PA1187 and PA1629 and PA1737 and PA3454) or (PA1187 and PA1629 and PA2940 and faoA [PA3014]) or (PA1187 and PA1629 and PA2940 and PA5188) or (PA1187 and PA1629 and foaB [PA3013] and faoA [PA3014]) or (PA1187 and PA1629 and foaB [PA3013] and PA5188) or (PA1187 and PA1629 and faoA [PA3014] and PA3454) or (PA1187 and PA1629 and PA3454 and PA5188) or (PA1187 and PA1737 and PA1748 and PA2940) or (PA1187 and PA1737 and PA1748 and foaB [PA3013]) or (PA1187 and PA1737 and PA1748 and PA3454) or (PA1187 and PA1737 and PA1821 and PA2940) or (PA1187 and PA1737 and PA1821 and foaB [PA3013]) or (PA1187 and PA1737 and PA1821 and PA3454) or (PA1187 and PA1737 and PA2767 and PA2940) or (PA1187 and PA1737 and PA2767 and foaB [PA3013]) or (PA1187 and PA1737 and PA2767 and PA3454) or (PA1187 and PA1737 and PA2841 and PA2940) or (PA1187 and PA1737 and PA2841 and foaB [PA3013]) or (PA1187 and PA1737 and PA2841 and PA3454) or (PA1187 and PA1737 and PA2940) and faoA [PA3014] or (PA1187 and PA1737 and PA2940) and PA3426 or (PA1187 and PA1737 and PA2940) and PA4330 or (PA1187 and PA1737 and PA2940) and PA5188 or (PA1187 and PA1737 and foaB [PA3013]) and faoA [PA3014] or (PA1187 and PA1737 and foaB [PA3013]) and PA3426 or (PA1187 and PA1737 and foaB [PA3013]) and PA4330 or (PA1187 and PA1737 and foaB [PA3013]) and PA5188 or (PA1187 and PA1737 and faoA [PA3014] and PA3454) or (PA1187 and PA1737 and PA3426 and PA3454) or (PA1187 and PA1737 and PA3454) and PA4330 or (PA1187 and PA1737 and PA3454) and PA5188 or (PA1187 and PA1748 and PA2940 and faoA [PA3014]) or (PA1187 and PA1748 and PA2940 and PA5188) or (PA1187 and PA1748 and foaB [PA3013] and faoA [PA3014]) or (PA1187 and PA1748 and foaB [PA3013] and PA5188) or (PA1187 and PA1748 and faoA [PA3014] and PA3454) or (PA1187 and PA1748 and PA3454 and PA5188) or (PA1187 and PA1821 and PA2940 and faoA [PA3014]) or (PA1187 and PA1821 and PA2940 and PA5188) or (PA1187 and PA1821 and foaB [PA3013] and faoA [PA3014]) or (PA1187 and PA1821 and foaB [PA3013] and PA5188) or (PA1187 and PA1821 and faoA [PA3014] and PA3454) or (PA1187 and PA1821 and PA3454 and PA5188) or (PA1187 and PA2767 and PA2940 and faoA [PA3014]) or (PA1187 and PA2767 and PA2940 and PA5188) or (PA1187 and PA2767 and foaB [PA3013] and faoA [PA3014]) or (PA1187 and PA2767 and foaB [PA3013] and PA5188) or (PA1187 and PA2767 and faoA [PA3014] and PA3454) or (PA1187 and PA2767 and PA3454 and PA5188) or (PA1187 and PA2841 and PA2940 and faoA [PA3014]) or (PA1187 and PA2841 and PA2940 and PA5188) or (PA1187 and PA2841 and foaB [PA3013] and faoA [PA3014]) or (PA1187 and PA2841 and foaB [PA3013] and PA5188) or (PA1187 and PA2841 and faoA [PA3014] and PA3454) or (PA1187 and PA2841 and PA3454 and PA5188) or (PA1187 and PA2940 and faoA [PA3014]) and PA3426 or (PA1187 and PA2940 and faoA [PA3014]) and PA4330 or (PA1187 and PA2940 and faoA [PA3014]) and PA5188 or (PA1187 and PA2940 and PA3426 and PA5188) or (PA1187 and PA2940 and PA4330 and PA5188) or (PA1187 and foaB [PA3013] and faoA [PA3014]) and PA3426 or (PA1187 and foaB [PA3013] and faoA [PA3014]) and PA4330 or (PA1187 and foaB [PA3013] and faoA [PA3014]) and PA5188 or (PA1187 and foaB [PA3013] and PA3426 and PA5188) or (PA1187 and foaB [PA3013] and PA4330 and PA5188) or (PA1187 and faoA [PA3014] and PA3426 and PA3454) or (PA1187 and faoA [PA3014] and PA3454) and PA4330 or (PA1187 and faoA [PA3014] and PA3454) and PA5188 or (PA1187 and PA3426 and PA3454 and PA5188) or (PA1187 and PA3454 and PA4330 and PA5188) or PA1240 and (PA1535 and PA1737 and PA2940) or PA1240 and (PA1535 and PA1737 and foaB [PA3013]) or PA1240 and (PA1535 and PA1737 and PA3454) or PA1240 and (PA1535 and PA2940 and faoA [PA3014]) or (PA1240 and PA1535 and PA2940 and PA5188) or PA1240 and (PA1535 and foaB [PA3013] and faoA [PA3014]) or (PA1240 and PA1535 and foaB [PA3013] and PA5188) or PA1240 and (PA1535 and faoA [PA3014] and PA3454) or (PA1240 and PA1535 and PA3454 and PA5188) or PA1240 and (PA1737 and PA2550 and PA2940) or PA1240 and (PA1737 and PA2550 and foaB [PA3013]) or PA1240 and (PA1737 and PA2550 and PA3454) or PA1240 and (PA1737 and PA2815 and PA2940) or PA1240 and (PA1737 and PA2815 and foaB [PA3013]) or PA1240 and (PA1737 and PA2815 and PA3454) or PA1240 and (PA1737 and PA2940 and PA4435) or PA1240 and (PA1737 and PA2940 and PA4994) or PA1240 and (PA1737 and foaB [PA3013] and PA4435) or PA1240 and (PA1737 and foaB [PA3013] and PA4994) or PA1240 and (PA1737 and PA3454 and PA4435) or PA1240 and (PA1737 and PA3454 and PA4994) or PA1240 and (PA2550 and PA2940 and faoA [PA3014]) or (PA1240 and PA2550 and PA2940 and PA5188) or PA1240 and (PA2550 and foaB [PA3013] and faoA [PA3014]) or (PA1240 and PA2550 and foaB [PA3013] and PA5188) or PA1240 and (PA2550 and faoA [PA3014] and PA3454) or (PA1240 and PA2550 and PA3454 and PA5188) or PA1240 and (PA2815 and PA2940 and faoA [PA3014]) or (PA1240 and PA2815 and PA2940 and PA5188) or PA1240 and (PA2815 and foaB [PA3013] and faoA [PA3014]) or (PA1240 and PA2815 and foaB [PA3013] and PA5188) or PA1240 and (PA2815 and faoA [PA3014] and PA3454) or (PA1240 and PA2815 and PA3454 and PA5188) or PA1240 and (PA2940 and faoA [PA3014] and PA4435) or PA1240 and (PA2940 and faoA [PA3014] and PA4994) or (PA1240 and PA2940 and PA4435 and PA5188) or (PA1240 and PA2940 and PA4994 and PA5188) or PA1240 and (foaB [PA3013] and faoA [PA3014] and PA4435) or PA1240 and (foaB [PA3013] and faoA [PA3014] and PA4994) or (PA1240 and foaB [PA3013] and PA4435 and PA5188) or (PA1240 and foaB [PA3013] and PA4994 and PA5188) or PA1240 and (faoA [PA3014] and PA3454 and PA4435) or PA1240 and (faoA [PA3014] and PA3454 and PA4994) or (PA1240 and PA3454 and PA4435 and PA5188) or (PA1240 and PA3454 and PA4994 and PA5188) or (PA1535 and PA1629 and PA1737 and PA2940) or (PA1535 and PA1629 and PA1737 and foaB [PA3013]) or (PA1535 and PA1629 and PA1737 and PA3454) or (PA1535 and PA1629 and PA2940 and faoA [PA3014]) or (PA1535 and PA1629 and PA2940 and PA5188) or (PA1535 and PA1629 and foaB [PA3013] and faoA [PA3014]) or (PA1535 and PA1629 and foaB [PA3013] and PA5188) or (PA1535 and PA1629 and faoA [PA3014] and PA3454) or (PA1535 and PA1629 and PA3454 and PA5188) or (PA1535 and PA1737 and PA1748 and PA2940) or (PA1535 and PA1737 and PA1748 and foaB [PA3013]) or (PA1535 and PA1737 and PA1748 and PA3454) or (PA1535 and PA1737 and PA1821 and PA2940) or (PA1535 and PA1737 and PA1821 and foaB [PA3013]) or (PA1535 and PA1737 and PA1821 and PA3454) or (PA1535 and PA1737 and PA2767 and PA2940) or (PA1535 and PA1737 and PA2767 and foaB [PA3013]) or (PA1535 and PA1737 and PA2767 and PA3454) or (PA1535 and PA1737 and PA2841 and PA2940) or (PA1535 and PA1737 and PA2841 and foaB [PA3013]) or (PA1535 and PA1737 and PA2841 and PA3454) or (PA1535 and PA1737 and PA2940) and faoA [PA3014] or (PA1535 and PA1737 and PA2940) and PA3426 or (PA1535 and PA1737 and PA2940) and PA4330 or (PA1535 and PA1737 and PA2940) and PA5188 or (PA1535 and PA1737 and foaB [PA3013]) and faoA [PA3014] or (PA1535 and PA1737 and foaB [PA3013]) and PA3426 or (PA1535 and PA1737 and foaB [PA3013]) and PA4330 or (PA1535 and PA1737 and foaB [PA3013]) and PA5188 or (PA1535 and PA1737 and faoA [PA3014] and PA3454) or (PA1535 and PA1737 and PA3426 and PA3454) or (PA1535 and PA1737 and PA3454) and PA4330 or (PA1535 and PA1737 and PA3454) and PA5188 or (PA1535 and PA1748 and PA2940 and faoA [PA3014]) or (PA1535 and PA1748 and PA2940 and PA5188) or (PA1535 and PA1748 and foaB [PA3013] and faoA [PA3014]) or (PA1535 and PA1748 and foaB [PA3013] and PA5188) or (PA1535 and PA1748 and faoA [PA3014] and PA3454) or (PA1535 and PA1748 and PA3454 and PA5188) or (PA1535 and PA1821 and PA2940 and faoA [PA3014]) or (PA1535 and PA1821 and PA2940 and PA5188) or (PA1535 and PA1821 and foaB [PA3013] and faoA [PA3014]) or (PA1535 and PA1821 and foaB [PA3013] and PA5188) or (PA1535 and PA1821 and faoA [PA3014] and PA3454) or (PA1535 and PA1821 and PA3454 and PA5188) or (PA1535 and PA2767 and PA2940 and faoA [PA3014]) or (PA1535 and PA2767 and PA2940 and PA5188) or (PA1535 and PA2767 and foaB [PA3013] and faoA [PA3014]) or (PA1535 and PA2767 and foaB [PA3013] and PA5188) or (PA1535 and PA2767 and faoA [PA3014] and PA3454) or (PA1535 and PA2767 and PA3454 and PA5188) or (PA1535 and PA2841 and PA2940 and faoA [PA3014]) or (PA1535 and PA2841 and PA2940 and PA5188) or (PA1535 and PA2841 and foaB [PA3013] and faoA [PA3014]) or (PA1535 and PA2841 and foaB [PA3013] and PA5188) or (PA1535 and PA2841 and faoA [PA3014] and PA3454) or (PA1535 and PA2841 and PA3454 and PA5188) or (PA1535 and PA2940 and faoA [PA3014]) and PA3426 or (PA1535 and PA2940 and faoA [PA3014]) and PA4330 or (PA1535 and PA2940 and faoA [PA3014]) and PA5188 or (PA1535 and PA2940 and PA3426 and PA5188) or (PA1535 and PA2940 and PA4330 and PA5188) or (PA1535 and foaB [PA3013] and faoA [PA3014]) and PA3426 or (PA1535 and foaB [PA3013] and faoA [PA3014]) and PA4330 or (PA1535 and foaB [PA3013] and faoA [PA3014]) and PA5188 or (PA1535 and foaB [PA3013] and PA3426 and PA5188) or (PA1535 and foaB [PA3013] and PA4330 and PA5188) or (PA1535 and faoA [PA3014] and PA3426 and PA3454) or (PA1535 and faoA [PA3014] and PA3454) and PA4330 or (PA1535 and faoA [PA3014] and PA3454) and PA5188 or (PA1535 and PA3426 and PA3454 and PA5188) or (PA1535 and PA3454 and PA4330 and PA5188) or PA1629 and (PA1737 and PA2550 and PA2940) or PA1629 and (PA1737 and PA2550 and foaB [PA3013]) or PA1629 and (PA1737 and PA2550 and PA3454) or PA1629 and (PA1737 and PA2815 and PA2940) or PA1629 and (PA1737 and PA2815 and foaB [PA3013]) or PA1629 and (PA1737 and PA2815 and PA3454) or PA1629 and (PA1737 and PA2940 and PA4435) or PA1629 and (PA1737 and PA2940 and PA4994) or PA1629 and (PA1737 and foaB [PA3013] and PA4435) or PA1629 and (PA1737 and foaB [PA3013] and PA4994) or PA1629 and (PA1737 and PA3454 and PA4435) or PA1629 and (PA1737 and PA3454 and PA4994) or PA1629 and (PA2550 and PA2940 and faoA [PA3014]) or (PA1629 and PA2550 and PA2940 and PA5188) or PA1629 and (PA2550 and foaB [PA3013] and faoA [PA3014]) or (PA1629 and PA2550 and foaB [PA3013] and PA5188) or PA1629 and (PA2550 and faoA [PA3014] and PA3454) or (PA1629 and PA2550 and PA3454 and PA5188) or PA1629 and (PA2815 and PA2940 and faoA [PA3014]) or (PA1629 and PA2815 and PA2940 and PA5188) or PA1629 and (PA2815 and foaB [PA3013] and faoA [PA3014]) or (PA1629 and PA2815 and foaB [PA3013] and PA5188) or PA1629 and (PA2815 and faoA [PA3014] and PA3454) or (PA1629 and PA2815 and PA3454 and PA5188) or PA1629 and (PA2940 and faoA [PA3014] and PA4435) or PA1629 and (PA2940 and faoA [PA3014] and PA4994) or (PA1629 and PA2940 and PA4435 and PA5188) or (PA1629 and PA2940 and PA4994 and PA5188) or PA1629 and (foaB [PA3013] and faoA [PA3014] and PA4435) or PA1629 and (foaB [PA3013] and faoA [PA3014] and PA4994) or (PA1629 and foaB [PA3013] and PA4435 and PA5188) or (PA1629 and foaB [PA3013] and PA4994 and PA5188) or PA1629 and (faoA [PA3014] and PA3454 and PA4435) or PA1629 and (faoA [PA3014] and PA3454 and PA4994) or (PA1629 and PA3454 and PA4435 and PA5188) or (PA1629 and PA3454 and PA4994 and PA5188) or (PA1737 and PA1748 and PA2550 and PA2940) or (PA1737 and PA1748 and PA2550 and foaB [PA3013]) or (PA1737 and PA1748 and PA2550 and PA3454) or (PA1737 and PA1748 and PA2815 and PA2940) or (PA1737 and PA1748 and PA2815 and foaB [PA3013]) or (PA1737 and PA1748 and PA2815 and PA3454) or (PA1737 and PA1748 and PA2940 and PA4435) or (PA1737 and PA1748 and PA2940 and PA4994) or (PA1737 and PA1748 and foaB [PA3013] and PA4435) or (PA1737 and PA1748 and foaB [PA3013] and PA4994) or (PA1737 and PA1748 and PA3454 and PA4435) or (PA1737 and PA1748 and PA3454 and PA4994) or (PA1737 and PA1821 and PA2550 and PA2940) or (PA1737 and PA1821 and PA2550 and foaB [PA3013]) or (PA1737 and PA1821 and PA2550 and PA3454) or (PA1737 and PA1821 and PA2815 and PA2940) or (PA1737 and PA1821 and PA2815 and foaB [PA3013]) or (PA1737 and PA1821 and PA2815 and PA3454) or (PA1737 and PA1821 and PA2940 and PA4435) or (PA1737 and PA1821 and PA2940 and PA4994) or (PA1737 and PA1821 and foaB [PA3013] and PA4435) or (PA1737 and PA1821 and foaB [PA3013] and PA4994) or (PA1737 and PA1821 and PA3454 and PA4435) or (PA1737 and PA1821 and PA3454 and PA4994) or (PA1737 and PA2550 and PA2767 and PA2940) or (PA1737 and PA2550 and PA2767 and foaB [PA3013]) or (PA1737 and PA2550 and PA2767 and PA3454) or (PA1737 and PA2550 and PA2841 and PA2940) or (PA1737 and PA2550 and PA2841 and foaB [PA3013]) or (PA1737 and PA2550 and PA2841 and PA3454) or (PA1737 and PA2550 and PA2940) and faoA [PA3014] or (PA1737 and PA2550 and PA2940) and PA3426 or (PA1737 and PA2550 and PA2940) and PA4330 or (PA1737 and PA2550 and PA2940) and PA5188 or (PA1737 and PA2550 and foaB [PA3013]) and faoA [PA3014] or (PA1737 and PA2550 and foaB [PA3013]) and PA3426 or (PA1737 and PA2550 and foaB [PA3013]) and PA4330 or (PA1737 and PA2550 and foaB [PA3013]) and PA5188 or PA1737 and (PA2550 and faoA [PA3014] and PA3454) or (PA1737 and PA2550 and PA3426 and PA3454) or (PA1737 and PA2550 and PA3454) and PA4330 or (PA1737 and PA2550 and PA3454) and PA5188 or (PA1737 and PA2767 and PA2815 and PA2940) or (PA1737 and PA2767 and PA2815 and foaB [PA3013]) or (PA1737 and PA2767 and PA2815 and PA3454) or (PA1737 and PA2767 and PA2940 and PA4435) or (PA1737 and PA2767 and PA2940 and PA4994) or (PA1737 and PA2767 and foaB [PA3013] and PA4435) or (PA1737 and PA2767 and foaB [PA3013] and PA4994) or (PA1737 and PA2767 and PA3454 and PA4435) or (PA1737 and PA2767 and PA3454 and PA4994) or (PA1737 and PA2815 and PA2841 and PA2940) or (PA1737 and PA2815 and PA2841 and foaB [PA3013]) or (PA1737 and PA2815 and PA2841 and PA3454) or (PA1737 and PA2815 and PA2940) and faoA [PA3014] or (PA1737 and PA2815 and PA2940) and PA3426 or (PA1737 and PA2815 and PA2940) and PA4330 or (PA1737 and PA2815 and PA2940) and PA5188 or (PA1737 and PA2815 and foaB [PA3013]) and faoA [PA3014] or (PA1737 and PA2815 and foaB [PA3013]) and PA3426 or (PA1737 and PA2815 and foaB [PA3013]) and PA4330 or (PA1737 and PA2815 and foaB [PA3013]) and PA5188 or PA1737 and (PA2815 and faoA [PA3014] and PA3454)

Subsystem: Fatty acid degradation